One subsystem of reduced_model_S34 (LewisLabUCSD/iCHO3K), a genome-scale metabolic model of an organism or community that the file does not name: 24 reactions and 25 genes.

1. Transport reaction
   chitobiose [extracellular space] -> chitobiose [lysosome]

2. beta-N-acetylhexosaminidase, EC 3.2.1.52
   chitobiose + h2o -> 2 n-acetyl-d-glucosamine  (lysosome)
   Genes: (Hexa and LOC100756663) or (Hexa and LOC100766960) or (Hexa and LOC100756951)

3. N-acetylgalactosamine kinase, EC 2.7.1.157, 2.7.1.162
   atp c10h12n5o13p3 + n-acetyl-d-galactosamine -> H+ + adp c10h12n5o10p2 + n-acetyl-d-galactosamine 1-phosphate  (cytosol)
   Genes: Galk2

4. UDP-N-acetylgalactosamine diphosphorylase, EC 2.7.7.83
   H+ + Uridine 5'-triphosphate + n-acetyl-d-galactosamine 1-phosphate -> diphosphate + udp-n-acetyl-d-galactosamine  (cytosol)
   Genes: Uap1 or Uap1l1

5. UDP-N-acetylglucosamine 4-epimerase, EC 5.1.3.2, 5.1.3.7
   udp-n-acetyl-d-glucosamine <-> udp-n-acetyl-d-galactosamine  (cytosol)
   Genes: Gale or LOC100759306

6. N-acetylgalactosamine kinase (ITP)
   itp c10h11n4o14p3 + n-acetyl-d-galactosamine -> H+ + idp c10h11n4o11p2 + n-acetyl-d-galactosamine 1-phosphate  (cytosol)
   Genes: Galk2

7. N-acetylglucosamine kinase, EC 2.7.1.59
   atp c10h12n5o13p3 + n-acetyl-d-glucosamine -> H+ + adp c10h12n5o10p2 + n-acetyl-d-glucosamine 6-phosphate  (cytosol)
   Genes: Nagk

8. phosphoacetylglucosamine mutase, EC 5.4.2.3
   n-acetyl-d-glucosamine 6-phosphate <-> n-acetyl-d-glucosamine 1-phosphate  (cytosol)
   Genes: Pgm3

9. UDP-N-acetylglucosamine diphosphorylase, EC 2.7.7.23
   H+ + Uridine 5'-triphosphate + n-acetyl-d-glucosamine 1-phosphate -> diphosphate + udp-n-acetyl-d-glucosamine  (cytosol)
   Genes: Uap1 or Uap1l1

10. UDP-N-acetyl-D-glucosamine 2-epimerase (Hydrolysis)
   h2o + udp-n-acetyl-d-glucosamine -> H+ + udp c9h11n2o12p2 + n-acetyl-d-mannosamine  (cytosol)
   Genes: Gne

11. N-acetyl-D-mannosamine kinase, EC 2.7.1.60
   atp c10h12n5o13p3 + n-acetyl-d-mannosamine -> H+ + adp c10h12n5o10p2 + n-acetyl-d-mannosamine 6-phosphate  (cytosol)
   Genes: Gne or Nagk

12. N-Acetylneuraminate 9-phosphate pyruvate-lyase (pyruvate-phosphorylating), EC 2.5.1.57
   h2o + phosphoenolpyruvate + n-acetyl-d-mannosamine 6-phosphate -> phosphate + n-acetylneuraminate 9-phosphate  (cytosol)
   Genes: Nans

13. N-Acetylneuraminate 9-phosphate phosphohydrolase, EC 3.1.3.29
   h2o + n-acetylneuraminate 9-phosphate -> phosphate + n-acetylneuraminate  (cytosol)
   Genes: Nanp

14. CMP sialic acid synthase
   ctp c9h12n3o14p3 + n-acetylneuraminate -> diphosphate + cmp-n-acetylneuraminate  (cytosol)
   Genes: Cmas

15. N-acetylglucosamine-6-phosphate deacetylase, EC 3.5.1.25
   h2o + n-acetyl-d-glucosamine 6-phosphate -> acetate + d-glucosamine 6-phosphate  (cytosol)
   Genes: Amdhd2

16. N-acetylglucosamine-6-phosphate synthase
   acetyl-coa + d-glucosamine 6-phosphate -> H+ + CoA + n-acetyl-d-glucosamine 6-phosphate  (cytosol)
   Genes: Gnpnat1

17. glucosamine-6-phosphate deaminase, EC 3.5.99.6
   h2o + d-glucosamine 6-phosphate -> ammonium + d-fructose 6-phosphate  (cytosol)
   Genes: Gnpda2 or Gnpda1

18. N-Acetylneuraminate 9-phosphate pyruvate-lyase (pyruvate-phosphorylating)
   h2o + phosphoenolpyruvate + d-mannose 6-phosphate -> phosphate + 2-keto-3-deoxy-d-glycero-d-galactononic acid 9-phosphate  (cytosol)
   Genes: Nans

19. 2-keto-3deoxy-D-glycero-D-galactononic acid phosphohydrolase
   h2o + 2-keto-3-deoxy-d-glycero-d-galactononic acid 9-phosphate -> phosphate + 2-keto-3-deoxy-d-glycero-d-galactononic acid  (cytosol)

20. CMP sialic acid synthase, nuclear, EC 2.7.7.43
   n-acetylneuraminate + ctp c9h12n3o14p3 -> diphosphate + cmp-n-acetylneuraminate  (nucleus)
   Genes: Cmas

21. hexokinase (D-glucosamine:ATP), EC 2.7.1.1, 2.7.1.8
   atp c10h12n5o13p3 + d-glucosamine -> H+ + adp c10h12n5o10p2 + d-glucosamine 6-phosphate  (cytosol)
   Genes: Gck or Hk1 or Hk2 or Hk3 or Hkdc1

22. UDP-D-Glucuronate Carboxy-Lyase (UDP-D-Xylose-Forming)
   H+ + udp-d-glucuronate -> co2 + udp-d-xylose  (endoplasmic reticulum)
   Genes: Uxs1

23. Glycolysis / Glyconeogenesis EC:2.7.1.1
   itp c10h11n4o14p3 + d-glucosamine -> H+ + idp c10h11n4o11p2 + d-glucosamine 6-phosphate  (cytosol)
   Genes: Hk1 or Hk2 or Hk3

24. Glycolysis / Glyconeogenesis EC:2.7.1.1
   datp c10h12n5o12p3 + d-glucosamine -> H+ + dadp c10h12n5o9p2 + d-glucosamine 6-phosphate  (cytosol)
   Genes: Hk1 or Hk2 or Hk3

Subsystem: AMINOSUGAR METABOLISM